# Metabolic pathways - Deinococcus maricopensis (part 7 of 7)
KEGG pathway dmr01100
Organism: Deinococcus maricopensis (Prokaryotes > Bacteria > Deinococcota > Deinococcus)
The steps and any description are KEGG's general ones. This genome's genes are matched to them by orthology.

## Further reactions
  5-Oxoproline <=> L-Glutamate. ATP + 5-Oxoproline + 2 H2O <=> ADP + Orthophosphate + L-Glutamate (R00251, EC 3.5.2.9). Catalysed by 5-oxoprolinase (ATP-hydrolysing) subunit A: Deima_0695; 5-oxoprolinase (ATP-hydrolysing) subunit B: Deima_0697; 5-oxoprolinase (ATP-hydrolysing) subunit C: Deima_0696.
  Propanoate <=> Propanoyl-CoA. ATP + Propanoate + CoA <=> AMP + Diphosphate + Propanoyl-CoA (R00925, EC 6.2.1.1). Catalysed by acetyl-CoA synthetase: Deima_0191, Deima_0297, Deima_2039.
  Propanoate <=> Propanoyl phosphate. ATP + Propanoate <=> ADP + Propanoyl phosphate (R01353, EC 2.7.2.1). Catalysed by acetate kinase: Deima_1846.
  D-Tagatose 6-phosphate <=> D-Tagatose 1,6-bisphosphate. D-Tagatose 6-phosphate + ATP <=> D-Tagatose 1,6-bisphosphate + ADP (R03236, EC 2.7.1.11). Catalysed by 6-phosphofructokinase 1: Deima_0485.
  D-Tagatose 6-phosphate <=> D-Tagatose 1,6-bisphosphate. CTP + D-Tagatose 6-phosphate <=> CDP + D-Tagatose 1,6-bisphosphate (R03237, EC 2.7.1.11). Catalysed by 6-phosphofructokinase 1: Deima_0485.
  D-Tagatose 6-phosphate <=> D-Tagatose 1,6-bisphosphate. UTP + D-Tagatose 6-phosphate <=> UDP + D-Tagatose 1,6-bisphosphate (R03238, EC 2.7.1.11). Catalysed by 6-phosphofructokinase 1: Deima_0485.
  D-Tagatose 6-phosphate <=> D-Tagatose 1,6-bisphosphate. ITP + D-Tagatose 6-phosphate <=> IDP + D-Tagatose 1,6-bisphosphate (R03239, EC 2.7.1.11). Catalysed by 6-phosphofructokinase 1: Deima_0485.
  myo-Inositol 4-phosphate <=> myo-Inositol. myo-Inositol 4-phosphate + H2O <=> myo-Inositol + Orthophosphate (R01186, EC 3.1.3.25). Catalysed by myo-inositol-1(or 4)-monophosphatase: Deima_1685, Deima_2605.
  Agmatine <=> N-Carbamoylputrescine. Agmatine + H2O <=> N-Carbamoylputrescine + Ammonia (R01416, EC 3.5.3.12). Catalysed by agmatine deiminase: Deima_1020.
  N-Carbamoylputrescine <=> Putrescine. N-Carbamoylputrescine + H2O <=> Putrescine + CO2 + Ammonia (R01152, EC 3.5.1.53). Catalysed by N-carbamoylputrescine amidase: Deima_1022.
  4-Aminobutyraldehyde <=> 4-Aminobutanoate. 4-Aminobutyraldehyde + NADP+ + H2O <=> 4-Aminobutanoate + NADPH + H+ (R01986, EC 1.2.1.3). Catalysed by aldehyde dehydrogenase (NAD+): Deima_1008.
  4-Aminobutyraldehyde <=> 4-Aminobutanoate. 4-Aminobutyraldehyde + NAD+ + H2O <=> 4-Aminobutanoate + NADH + H+ (R02549, EC 1.2.1.3). Catalysed by aldehyde dehydrogenase (NAD+): Deima_1008.
  Carboxyspermidine <=> Spermidine. Carboxyspermidine <=> Spermidine + CO2 (R09081, EC 4.1.1.96). Catalysed by carboxynorspermidine decarboxylase: Deima_0912.
  Agmatine <=> N1-[(S)-3-amino-3-carboxypropyl]agmatine. N1-[(S)-3-amino-3-carboxypropyl]agmatine + NADP+ + H2O <=> Agmatine + L-Aspartate 4-semialdehyde + NADPH + H+ (R13291, EC 1.5.1.55). Catalysed by carboxyaminopropylagmatine dehydrogenase: Deima_0908.
  5-Hydroxy-N-formylkynurenine <=> 5-Hydroxykynurenine. 5-Hydroxy-N-formylkynurenine + H2O <=> 5-Hydroxykynurenine + Formate (R04911, EC 3.5.1.9). Catalysed by arylformamidase: Deima_1562.
  L-Glutamate 5-semialdehyde <=> L-Glutamate. L-Glutamate 5-semialdehyde + NAD+ + H2O <=> L-Glutamate + NADH + H+ (R00245, EC 1.2.1.88). Catalysed by 1-pyrroline-5-carboxylate dehydrogenase: Deima_1366, Deima_1986.
  3'-Phosphoadenylyl sulfate <=> Adenylyl sulfate. 3'-Phosphoadenylyl sulfate + H2O <=> Adenylyl sulfate + Orthophosphate (R00508, EC 3.1.3.7). Catalysed by bifunctional oligoribonuclease and PAP phosphatase NrnA: Deima_2601.
  D-Galactose <=> D-Tagatose (R13545, EC 5.3.1.4). Catalysed by L-arabinose isomerase: Deima_0250.
  UDP-L-arabinose <=> UDP-L-arabinofuranose (R09009, EC 5.4.99.9). Catalysed by UDP-galactopyranose mutase: Deima_1467.
  Arabinan <=> L-Arabinose. Arabinan + H2O <=> Arabinan + L-Arabinose (R01762, EC 3.2.1.55). Catalysed by alpha-L-arabinofuranosidase: Deima_0257.
  sn-Glycerol 3-phosphate <=> Glycerone phosphate. sn-Glycerol 3-phosphate + NAD+ <=> Glycerone phosphate + NADH + H+ (R00842, EC 1.1.1.94). Catalysed by glycerol-3-phosphate dehydrogenase (NAD(P)+): Deima_0575.
  sn-Glycerol 3-phosphate <=> Glycerone phosphate. sn-Glycerol 3-phosphate + NADP+ <=> Glycerone phosphate + NADPH + H+ (R00844, EC 1.1.1.94). Catalysed by glycerol-3-phosphate dehydrogenase (NAD(P)+): Deima_0575.
  sn-Glycerol 3-phosphate <=> Glycerol. ATP + Glycerol <=> ADP + sn-Glycerol 3-phosphate (R00847, EC 2.7.1.30). Catalysed by glycerol kinase: Deima_0676.
  sn-Glycerol 3-phosphate <=> Glycerone phosphate. sn-Glycerol 3-phosphate + FAD <=> Glycerone phosphate + FADH2 (R00848, EC 1.1.5.3). Catalysed by glycerol-3-phosphate dehydrogenase: Deima_0677, Deima_3128.
  sn-Glycerol 3-phosphate <=> 1-Acyl-sn-glycerol 3-phosphate. Acyl phosphate + sn-Glycerol 3-phosphate <=> 1-Acyl-sn-glycerol 3-phosphate + Orthophosphate (R12241, EC 2.3.1.275). Catalysed by acyl phosphate:glycerol-3-phosphate acyltransferase: Deima_1045, Deima_2679.
  Acylglycerone phosphate <=> O-Alkylglycerone phosphate. Acylglycerone phosphate + Long-chain alcohol <=> O-Alkylglycerone phosphate + Long-chain acid anion (R04311, EC 2.5.1.26). Catalysed by alkyldihydroxyacetonephosphate synthase: Deima_3129.
  1,2-Diacyl-sn-glycerol <=> 3-D-Glucosyl-1,2-diacylglycerol. UDP-glucose + 1,2-Diacyl-sn-glycerol <=> UDP + 3-D-Glucosyl-1,2-diacylglycerol (R02689, EC 2.4.1.315). Catalysed by processive 1,2-diacylglycerol beta-glucosyltransferase: Deima_2880.
  3-D-Glucosyl-1,2-diacylglycerol <=> Diglucosyldiacylglycerol. 3-D-Glucosyl-1,2-diacylglycerol + UDP-glucose <=> Diglucosyldiacylglycerol + UDP (R04377, EC 2.4.1.315). Catalysed by processive 1,2-diacylglycerol beta-glucosyltransferase: Deima_2880.
  1,2-Diacyl-sn-glycerol <=> 1,2-Diacyl-3-alpha-D-glucosyl-sn-glycerol. UDP-glucose + 1,2-Diacyl-sn-glycerol <=> UDP + 1,2-Diacyl-3-alpha-D-glucosyl-sn-glycerol (R10850, EC 2.4.1.337). Catalysed by 1,2-diacylglycerol 3-alpha-glucosyltransferase: Deima_0594, Deima_2949.
  N-Acetyl-D-glucosamine 6-phosphate <=> D-Glucosamine 6-phosphate. N-Acetyl-D-glucosamine 6-phosphate + H2O <=> D-Glucosamine 6-phosphate + Acetate (R02059, EC 3.5.1.25). Catalysed by N-acetylglucosamine-6-phosphate deacetylase: Deima_0540.
  Phytic acid <=> D-myo-Inositol 1,2,4,5,6-pentakisphosphate. Phytic acid + H2O <=> D-myo-Inositol 1,2,4,5,6-pentakisphosphate + Orthophosphate (R03371, EC 3.1.3.8). Catalysed by 3-phytase: Deima_0470.
  D-Glucose 6-phosphate <=> D-Glucose. ATP + D-Glucose <=> ADP + D-Glucose 6-phosphate (R00299, EC 2.7.1.2). Catalysed by glucokinase: Deima_2984.
  D-Glucose 6-phosphate <=> D-Fructose 6-phosphate (R00771, EC 5.3.1.9). Catalysed by glucose-6-phosphate isomerase: Deima_2445.
  Glutathione <=> Cys-Gly. Glutathione + H2O <=> Cys-Gly + L-Glutamate (R00494, EC 3.4.19.13). Catalysed by gamma-glutamyltranspeptidase / glutathione hydrolase: Deima_1469.
  Glutathione <=> (5-L-Glutamyl)-L-amino acid. Glutathione + L-Amino acid <=> Cys-Gly + (5-L-Glutamyl)-L-amino acid (R01262, EC 2.3.2.2). Catalysed by gamma-glutamyltranspeptidase / glutathione hydrolase: Deima_1469.
  R-S-Glutathione <=> R-S-Cysteinylglycine. R-S-Glutathione + H2O <=> R-S-Cysteinylglycine + L-Glutamate (R03916, EC 2.3.2.2). Catalysed by gamma-glutamyltranspeptidase / glutathione hydrolase: Deima_1469.
  Nitroalkane <=> Nitrite. Ethylnitronate + Oxygen + Reduced FMN <=> Acetaldehyde + Nitrite + FMN + H2O (R00025, EC 1.13.12.16). Catalysed by nitronate monooxygenase: Deima_2559.
  Peptide <=> L-Proline. Peptide + H2O <=> L-Proline + Peptide (R00135, EC 3.4.11.5). Catalysed by proline iminopeptidase: Deima_0981.
  L-Asparagine <=> L-Aspartate. L-Asparagine + H2O <=> L-Aspartate + Ammonia (R00485, EC 3.5.1.1). Catalysed by L-asparaginase: Deima_0010; L-asparaginase / beta-aspartyl-peptidase: Deima_1716, Deima_3133.
  L-Asparagine <=> L-Aspartate. ATP + L-Aspartate + L-Glutamine + H2O <=> AMP + Diphosphate + L-Asparagine + L-Glutamate (R00578, EC 6.3.5.4). Catalysed by asparagine synthase (glutamine-hydrolysing): Deima_0157.
  ITP <=> IMP. ITP + H2O <=> IMP + Diphosphate (R00720, EC 3.6.1.66). Catalysed by XTP/dITP diphosphohydrolase: Deima_2415.
  ITP <=> IDP. ATP + IDP <=> ADP + ITP (R00722, EC 2.7.4.6). Catalysed by nucleoside-diphosphate kinase: Deima_3075.
  D-Sorbitol <=> D-Fructose. D-Sorbitol + NAD+ <=> D-Fructose + NADH + H+ (R00875, EC 1.1.1.14). Catalysed by L-iditol 2-dehydrogenase: Deima_0248.
  D-Ribose <=> D-Ribose 5-phosphate. ATP + D-Ribose <=> ADP + D-Ribose 5-phosphate (R01051, EC 2.7.1.15). Catalysed by ribokinase: Deima_1096, Deima_2718.
  ADP-ribose <=> D-Ribose 5-phosphate. ADP-ribose + H2O <=> AMP + D-Ribose 5-phosphate (R01054, EC 3.6.1.13, 3.6.1.-). Catalysed by ADP-ribose diphosphatase: Deima_1642, Deima_3088.
  O-Acetyl-L-homoserine <=> L-Homocysteine. O-Acetyl-L-homoserine + Hydrogen sulfide <=> L-Homocysteine + Acetate (R01287, EC 2.5.1.49). Catalysed by O-acetylhomoserine (thiol)-lyase: Deima_0445.
  Acyl-[acyl-carrier protein] <=> trans-2,3-Dehydroacyl-[acyl-carrier protein]. Acyl-[acyl-carrier protein] + NADP+ <=> trans-2,3-Dehydroacyl-[acyl-carrier protein] + NADPH + H+ (R01404, EC 1.3.1.10). Catalysed by enoyl-[acyl-carrier protein] reductase I: Deima_0025.
  Cob(I)alamin <=> Cobamide coenzyme. ATP + Cob(I)alamin <=> Triphosphate + Cobamide coenzyme (R01492, EC 2.5.1.17). Catalysed by cob(I)alamin adenosyltransferase: Deima_1679; cob(I)alamin adenosyltransferase: Deima_2096.
  Deoxycytidine <=> dCMP. dCMP + H2O <=> Deoxycytidine + Orthophosphate (R01664, EC 3.1.3.5). Catalysed by 5'-nucleotidase: Deima_2551; 5'/3'-nucleotidase: Deima_2962; 5'-nucleotidase / UDP-sugar diphosphatase: Deima_1160.
  Deoxycytidine <=> dCMP. ATP + Deoxycytidine <=> ADP + dCMP (R01666, EC 2.7.1.74). Catalysed by deoxyadenosine/deoxycytidine kinase: Deima_2822.
  Butanoylphosphate <=> Butanoic acid. ATP + Butanoic acid <=> ADP + Butanoylphosphate (R01688, EC 2.7.2.7). Catalysed by butyrate kinase: Deima_1283.
  Pyridoxal <=> Pyridoxine. Pyridoxine + NADP+ <=> Pyridoxal + NADPH + H+ (R01708, EC 1.1.1.65). Catalysed by pyridoxine 4-dehydrogenase: Deima_0082, Deima_0762.
  Pyridoxal <=> Pyridoxamine. Pyridoxamine + H2O + Oxygen <=> Pyridoxal + Ammonia + Hydrogen peroxide (R01710, EC 1.4.3.5). Catalysed by pyridoxamine 5'-phosphate oxidase: Deima_2334.
  Pyridoxal <=> Pyridoxine. Pyridoxine + Oxygen <=> Pyridoxal + Hydrogen peroxide (R01711, EC 1.4.3.5). Catalysed by pyridoxamine 5'-phosphate oxidase: Deima_2334.
  (R)-S-Lactoylglutathione <=> (R)-Lactate. (R)-S-Lactoylglutathione + H2O <=> Glutathione + (R)-Lactate (R01736, EC 3.1.2.6). Catalysed by hydroxyacylglutathione hydrolase: Deima_0188, Deima_1077, Deima_2526.
  O-Acetyl-L-homoserine <=> L-Homoserine. Acetyl-CoA + L-Homoserine <=> CoA + O-Acetyl-L-homoserine (R01776, EC 2.3.1.31). Catalysed by homoserine O-acetyltransferase/O-succinyltransferase: Deima_1892, Deima_2543.
  O-Acetyl-L-homoserine <=> L-Homocysteine. O-Acetyl-L-homoserine + Thiosulfate + Thioredoxin + H+ <=> L-Homocysteine + Sulfite + Thioredoxin disulfide + Acetate (R02026). Catalysed by O-acetylhomoserine (thiol)-lyase: Deima_0445.
  Imidazole-4-acetaldehyde <=> Imidazole-4-acetate. Imidazole-4-acetaldehyde + NAD+ + H2O <=> Imidazole-4-acetate + NADH + H+ (R04065, EC 1.2.1.3). Catalysed by aldehyde dehydrogenase (NAD+): Deima_1008.
  Nicotinamide-beta-riboside <=> Nicotinamide. Nicotinamide-beta-riboside + Orthophosphate <=> Nicotinamide + alpha-D-Ribose 1-phosphate (R02294, EC 2.4.2.1). Catalysed by purine-nucleoside phosphorylase: Deima_1773, Deima_1956.
  Nicotinamide-beta-riboside <=> Nicotinamide D-ribonucleotide. Nicotinamide D-ribonucleotide + H2O <=> Nicotinamide-beta-riboside + Orthophosphate (R02323, EC 3.1.3.5). Catalysed by 5'-nucleotidase: Deima_2551; 5'/3'-nucleotidase: Deima_2962; 5'-nucleotidase / UDP-sugar diphosphatase: Deima_1160.
  Nicotinamide D-ribonucleotide <=> NAD+. ATP + Nicotinamide D-ribonucleotide <=> Diphosphate + NAD+ (R00137, EC 2.7.7.1). Catalysed by HTH-type transcriptional regulator, transcriptional repressor of NAD biosynthesis genes: Deima_0883; bifunctional NMN adenylyltransferase/nudix hydrolase: Deima_0878, Deima_2029.
  Nicotinamide D-ribonucleotide <=> Nicotinamide. Nicotinamide D-ribonucleotide + Diphosphate <=> Nicotinamide + 5-Phospho-alpha-D-ribose 1-diphosphate (R01271, EC 2.4.2.12). Catalysed by nicotinamide phosphoribosyltransferase: Deima_0880.
  Nicotinamide-beta-riboside <=> Nicotinamide D-ribonucleotide. ATP + Nicotinamide-beta-riboside <=> ADP + Nicotinamide D-ribonucleotide (R02324, EC 2.7.1.22). Catalysed by HTH-type transcriptional regulator, transcriptional repressor of NAD biosynthesis genes: Deima_0883.
  Deoxycytidine <=> Deoxyuridine. Deoxycytidine + H2O <=> Deoxyuridine + Ammonia (R02485, EC 3.5.4.5). Catalysed by cytidine deaminase: Deima_2352.
  Deoxyuridine <=> dUMP. ATP + Deoxyuridine <=> ADP + dUMP (R02099, EC 2.7.1.21). Catalysed by thymidine kinase: Deima_2498.
  Deoxyuridine <=> dUMP. dUMP + H2O <=> Deoxyuridine + Orthophosphate (R02102, EC 3.1.3.5). Catalysed by 5'-nucleotidase: Deima_2551; 5'/3'-nucleotidase: Deima_2962; 5'-nucleotidase / UDP-sugar diphosphatase: Deima_1160.
  Deoxyuridine <=> Uracil. Deoxyuridine + Orthophosphate <=> Uracil + 2-Deoxy-D-ribose 1-phosphate (R02484, EC 2.4.2.2, 2.4.2.1). Catalysed by pyrimidine-nucleoside phosphorylase: Deima_0756; purine-nucleoside phosphorylase: Deima_1773, Deima_1956.
  (R)-S-Lactoylglutathione <=> Methylglyoxal. (R)-S-Lactoylglutathione <=> Glutathione + Methylglyoxal (R02530, EC 4.4.1.5). Catalysed by lactoylglutathione lyase: Deima_3069.
  beta-D-Fructose 6-phosphate <=> alpha-D-Glucose 6-phosphate. alpha-D-Glucose 6-phosphate <=> beta-D-Fructose 6-phosphate (R02740, EC 5.3.1.9). Catalysed by glucose-6-phosphate isomerase: Deima_2445.
  2-Deoxy-D-ribose 1-phosphate <=> 2-Deoxy-D-ribose 5-phosphate (R02749, EC 5.4.2.7). Catalysed by phosphopentomutase: Deima_1476.
  2-Deoxy-D-ribose 5-phosphate <=> D-Glyceraldehyde 3-phosphate. 2-Deoxy-D-ribose 5-phosphate <=> D-Glyceraldehyde 3-phosphate + Acetaldehyde (R01066, EC 4.1.2.4). Catalysed by deoxyribose-phosphate aldolase: Deima_2370.
  2-Deoxy-D-ribose 5-phosphate <=> Deoxyribose. 2-Deoxy-D-ribose 5-phosphate + ADP <=> Deoxyribose + ATP (R02750, EC 2.7.1.15). Catalysed by ribokinase: Deima_1096, Deima_2718.
  3-Oxoacyl-[acyl-carrier protein] <=> (3R)-3-Hydroxyacyl-[acyl-carrier protein]. (3R)-3-Hydroxyacyl-[acyl-carrier protein] + NADP+ <=> 3-Oxoacyl-[acyl-carrier protein] + NADPH + H+ (R02767, EC 1.1.1.100). Catalysed by 3-oxoacyl-[acyl-carrier protein] reductase: Deima_2341, Deima_3003, Deima_3213.
  (3R)-3-Hydroxyacyl-[acyl-carrier protein] <=> trans-2,3-Dehydroacyl-[acyl-carrier protein]. (3R)-3-Hydroxyacyl-[acyl-carrier protein] <=> trans-2,3-Dehydroacyl-[acyl-carrier protein] + H2O (R10208, EC 4.2.1.59). Catalysed by 3-hydroxyacyl-[acyl-carrier-protein] dehydratase: Deima_2882.
  UDP-N-acetylmuramoyl-L-alanine <=> UDP-N-acetylmuramoyl-L-alanyl-D-glutamate. ATP + UDP-N-acetylmuramoyl-L-alanine + D-Glutamate <=> ADP + Orthophosphate + UDP-N-acetylmuramoyl-L-alanyl-D-glutamate (R02783, EC 6.3.2.9). Catalysed by UDP-N-acetylmuramoylalanine--D-glutamate ligase: Deima_1651.
  UDP-N-acetylmuramoyl-L-alanyl-gamma-D-glutamyl-L-lysine <=> UDPMurNAc(oyl-L-Ala-D-gamma-Glu-L-Lys-D-Ala-D-Ala). ATP + UDP-N-acetylmuramoyl-L-alanyl-gamma-D-glutamyl-L-lysine + D-Alanyl-D-alanine <=> ADP + Orthophosphate + UDPMurNAc(oyl-L-Ala-D-gamma-Glu-L-Lys-D-Ala-D-Ala) (R04573, EC 6.3.2.10). Catalysed by UDP-N-acetylmuramoyl-tripeptide--D-alanyl-D-alanine ligase: Deima_1654.
  UDPMurNAc(oyl-L-Ala-D-gamma-Glu-L-Lys-D-Ala-D-Ala) <=> MurAc(oyl-L-Ala-D-gamma-Glu-L-Lys-D-Ala-D-Ala)-diphospho-undecaprenol. UDPMurNAc(oyl-L-Ala-D-gamma-Glu-L-Lys-D-Ala-D-Ala) + di-trans,poly-cis-Undecaprenyl phosphate <=> UMP + MurAc(oyl-L-Ala-D-gamma-Glu-L-Lys-D-Ala-D-Ala)-diphospho-undecaprenol (R05629, EC 2.7.8.13). Catalysed by phospho-N-acetylmuramoyl-pentapeptide-transferase: Deima_1652.
  MurAc(oyl-L-Ala-D-gamma-Glu-L-Lys-D-Ala-D-Ala)-diphospho-undecaprenol <=> Undecaprenyl-diphospho-N-acetylmuramoyl-(N-acetylglucosamine)-L-alanyl-gamma-D-glutamyl-L-lysyl-D-alanyl-D-alanine. MurAc(oyl-L-Ala-D-gamma-Glu-L-Lys-D-Ala-D-Ala)-diphospho-undecaprenol + UDP-N-acetyl-alpha-D-glucosamine <=> Undecaprenyl-diphospho-N-acetylmuramoyl-(N-acetylglucosamine)-L-alanyl-gamma-D-glutamyl-L-lysyl-D-alanyl-D-alanine + UDP (R05662, EC 2.4.1.227). Catalysed by UDP-N-acetylglucosamine--N-acetylmuramyl-(pentapeptide) pyrophosphoryl-undecaprenol N-acetylglucosamine transferase: Deima_1649.
  XTP <=> Xanthosine 5'-phosphate. XTP + H2O <=> Xanthosine 5'-phosphate + Diphosphate (R02720, EC 3.6.1.66). Catalysed by XTP/dITP diphosphohydrolase: Deima_2415.
  Pantetheine <=> Pantetheine 4'-phosphate. ATP + Pantetheine <=> ADP + Pantetheine 4'-phosphate (R02971, EC 2.7.1.33). Catalysed by type III pantothenate kinase: Deima_2271.
  3-Mercaptolactate <=> Mercaptopyruvate. 3-Mercaptolactate + NAD+ <=> Mercaptopyruvate + NADH + H+ (R03104, EC 1.1.1.27). Catalysed by L-lactate dehydrogenase: Deima_3081.
  UDP-N-acetylmuramoyl-L-alanine <=> UDP-N-acetylmuramate. ATP + UDP-N-acetylmuramate + L-Alanine <=> ADP + Orthophosphate + UDP-N-acetylmuramoyl-L-alanine (R03193, EC 6.3.2.8). Catalysed by UDP-N-acetylmuramate--alanine ligase: Deima_1648.
  4-Trimethylammoniobutanal <=> 4-Trimethylammoniobutanoate. 4-Trimethylammoniobutanal + NAD+ + H2O <=> 4-Trimethylammoniobutanoate + NADH + H+ (R03283, EC 1.2.1.3). Catalysed by aldehyde dehydrogenase (NAD+): Deima_1008.
  3-Hydroxyphenylacetate <=> 3,4-Dihydroxyphenylacetate. 3-Hydroxyphenylacetate + Oxygen + NADH + H+ <=> 3,4-Dihydroxyphenylacetate + NAD+ + H2O (R03299, EC 1.14.14.9). Catalysed by 4-hydroxyphenylacetate 3-monooxygenase: Deima_0220, Deima_1883.
  2-Carboxy-2,5-dihydro-5-oxofuran-2-acetate <=> 2-Oxo-2,3-dihydrofuran-5-acetate. 2-Carboxy-2,5-dihydro-5-oxofuran-2-acetate <=> 2-Oxo-2,3-dihydrofuran-5-acetate + CO2 (R03470, EC 4.1.1.44). Catalysed by 4-carboxymuconolactone decarboxylase: Deima_2448.
  2',3'-Cyclic AMP <=> 3'-AMP. 2',3'-Cyclic AMP + H2O <=> 3'-AMP (R03537, EC 3.1.4.16). Catalysed by 2',3'-cyclic-nucleotide 2'-phosphodiesterase / 3'-nucleotidase: Deima_2287; 2',3'-cyclic-nucleotide 2'-phosphodiesterase / phosphoenolpyruvate phosphatase: Deima_2074.
  3'-AMP <=> Adenosine. 3'-AMP + H2O <=> Adenosine + Orthophosphate (R01562, EC 3.1.3.6). Catalysed by 2',3'-cyclic-nucleotide 2'-phosphodiesterase / 3'-nucleotidase: Deima_2287; 5'/3'-nucleotidase: Deima_2962.
  2',3'-Cyclic UMP <=> 3'-UMP. 2',3'-Cyclic UMP + H2O <=> 3'-UMP (R03538, EC 3.1.4.16). Catalysed by 2',3'-cyclic-nucleotide 2'-phosphodiesterase / 3'-nucleotidase: Deima_2287; 2',3'-cyclic-nucleotide 2'-phosphodiesterase / phosphoenolpyruvate phosphatase: Deima_2074.
  3'-UMP <=> Uridine. 3'-UMP + H2O <=> Uridine + Orthophosphate (R01877, EC 3.1.3.6). Catalysed by 2',3'-cyclic-nucleotide 2'-phosphodiesterase / 3'-nucleotidase: Deima_2287; 5'/3'-nucleotidase: Deima_2962.
  Carbamate <=> Carbamoyl phosphate. ATP + Carbamate <=> ADP + Carbamoyl phosphate (R01395, EC 6.3.5.5). Catalysed by carbamoyl-phosphate synthase large subunit: Deima_0945; carbamoyl-phosphate synthase small subunit: Deima_0951.
  L-Selenocysteine <=> L-Alanine + Hydrogen selenide. L-Selenocysteine + Reduced acceptor <=> Hydrogen selenide + L-Alanine + Acceptor (R03599, EC 4.4.1.16). Catalysed by cysteine desulfurase / selenocysteine lyase: Deima_1599.
  Glutaminyl-tRNA <=> L-Glutamine. ATP + L-Glutamine + tRNA(Gln) <=> AMP + Diphosphate + Glutaminyl-tRNA (R03652, EC 6.1.1.18). Catalysed by glutaminyl-tRNA synthetase: Deima_0701.
  Phylloquinone <=> Phylloquinol. Phylloquinone + NADH + H+ <=> Phylloquinol + NAD+ (R03816, EC 1.6.5.2). Catalysed by NAD(P)H dehydrogenase (quinone): Deima_1246; NAD(P)H dehydrogenase (quinone): Deima_0083, Deima_0296.
  Glutaminyl-tRNA <=> L-Glutamyl-tRNA(Gln). Glutaminyl-tRNA + L-Glutamate + Orthophosphate + ADP <=> L-Glutamyl-tRNA(Gln) + L-Glutamine + ATP + H2O (R03905, EC 6.3.5.7). Catalysed by aspartyl-tRNA(Asn)/glutamyl-tRNA(Gln) amidotransferase subunit A: Deima_1177, Deima_2243; aspartyl-tRNA(Asn)/glutamyl-tRNA(Gln) amidotransferase subunit B: Deima_0044; aspartyl-tRNA(Asn)/glutamyl-tRNA(Gln) amidotransferase subunit C: Deima_2522.
  2',3'-Cyclic CMP <=> 3'-CMP. 2',3'-Cyclic CMP + H2O <=> 3'-CMP (R03929, EC 3.1.4.16). Catalysed by 2',3'-cyclic-nucleotide 2'-phosphodiesterase / 3'-nucleotidase: Deima_2287; 2',3'-cyclic-nucleotide 2'-phosphodiesterase / phosphoenolpyruvate phosphatase: Deima_2074.
  3'-CMP <=> Cytidine. 3'-CMP + H2O <=> Cytidine + Orthophosphate (R02370, EC 3.1.3.6). Catalysed by 2',3'-cyclic-nucleotide 2'-phosphodiesterase / 3'-nucleotidase: Deima_2287; 5'/3'-nucleotidase: Deima_2962.
  3-Hydroxyisovaleryl-CoA <=> 3-Methylcrotonyl-CoA. 3-Hydroxyisovaleryl-CoA <=> 3-Methylcrotonyl-CoA + H2O (R04137, EC 4.2.1.17). Catalysed by enoyl-CoA hydratase: Deima_2626.
  (2S,3S)-3-Hydroxy-2-methylbutanoyl-CoA <=> 2-Methylbut-2-enoyl-CoA. (2S,3S)-3-Hydroxy-2-methylbutanoyl-CoA <=> 2-Methylbut-2-enoyl-CoA + H2O (R04204, EC 4.2.1.17). Catalysed by enoyl-CoA hydratase: Deima_2626.
  2-Methylbut-2-enoyl-CoA <=> (S)-2-Methylbutanoyl-CoA. (S)-2-Methylbutanoyl-CoA + Acceptor <=> 2-Methylbut-2-enoyl-CoA + Reduced acceptor (R03172, EC 1.3.8.7). Catalysed by acyl-CoA dehydrogenase: Deima_1219, Deima_2549.
  Phenylpropanoate <=> cis-3-(Carboxy-ethyl)-3,5-cyclo-hexadiene-1,2-diol. Phenylpropanoate + Oxygen + NADH + H+ <=> cis-3-(Carboxy-ethyl)-3,5-cyclo-hexadiene-1,2-diol + NAD+ (R06782, EC 1.14.12.19). Catalysed by 3-phenylpropionate/trans-cinnamate dioxygenase ferredoxin component: Deima_2259.
  5-Hydroxyindoleacetaldehyde <=> 5-Hydroxyindoleacetate. 5-Hydroxyindoleacetaldehyde + NAD+ + H2O <=> 5-Hydroxyindoleacetate + H+ + NADH (R04903, EC 1.2.1.3). Catalysed by aldehyde dehydrogenase (NAD+): Deima_1008.
  L-Selenocystathionine <=> Selenohomocysteine. L-Selenocystathionine + H2O <=> Selenohomocysteine + Ammonia + Pyruvate (R04941, EC 4.4.1.13). Catalysed by cysteine-S-conjugate beta-lyase: Deima_1374.
  Selenohomocysteine <=> L-Selenomethionine. Selenohomocysteine + 5-Methyltetrahydropteroyltri-L-glutamate <=> L-Selenomethionine + Tetrahydropteroyltri-L-glutamate (R09365, EC 2.1.1.13). Catalysed by 5-methyltetrahydrofolate--homocysteine methyltransferase: Deima_1939.
  L-Selenomethionine <=> Methaneselenol. L-Selenomethionine + H2O <=> Methaneselenol + Ammonia + 2-Oxobutanoate (R04770, EC 4.4.1.11). Catalysed by methionine-gamma-lyase: Deima_0170, Deima_2142.
  L-Selenomethionine <=> Selenomethionyl-tRNA(Met). ATP + L-Selenomethionine + tRNA(Met) <=> AMP + Diphosphate + Selenomethionyl-tRNA(Met) (R04773, EC 6.1.1.10). Catalysed by methionyl-tRNA synthetase: Deima_2102.
  2',3'-Cyclic GMP <=> Guanosine 3'-phosphate. 2',3'-Cyclic GMP + H2O <=> Guanosine 3'-phosphate (R05135, EC 3.1.4.16). Catalysed by 2',3'-cyclic-nucleotide 2'-phosphodiesterase / 3'-nucleotidase: Deima_2287; 2',3'-cyclic-nucleotide 2'-phosphodiesterase / phosphoenolpyruvate phosphatase: Deima_2074.
  Guanosine 3'-phosphate <=> Guanosine. Guanosine 3'-phosphate + H2O <=> Guanosine + Orthophosphate (R02148, EC 3.1.3.6). Catalysed by 2',3'-cyclic-nucleotide 2'-phosphodiesterase / 3'-nucleotidase: Deima_2287; 5'/3'-nucleotidase: Deima_2962.
  trans-3-Chloroacrylic acid <=> trans-3-Chloroallyl aldehyde. trans-3-Chloroallyl aldehyde + H2O <=> trans-3-Chloroacrylic acid + 2 H+ (R05237, EC 1.2.1.3). Catalysed by aldehyde dehydrogenase (NAD+): Deima_1008.
  cis-3-Chloroacrylic acid <=> cis-3-Chloroallyl aldehyde. cis-3-Chloroallyl aldehyde + H2O <=> cis-3-Chloroacrylic acid + 2 H+ (R05238, EC 1.2.1.3). Catalysed by aldehyde dehydrogenase (NAD+): Deima_1008.
  Chloroacetic acid <=> Chloroacetaldehyde. Chloroacetaldehyde + NAD+ + H2O <=> Chloroacetic acid + NADH + H+ (R05286, EC 1.2.1.3). Catalysed by aldehyde dehydrogenase (NAD+): Deima_1008.
  Chloroacetic acid <=> Glycolate. Chloroacetic acid + H2O <=> Glycolate + Hydrochloric acid (R05287, EC 3.8.1.3). Catalysed by haloacetate dehalogenase: Deima_0108.
  4-Chlorocatechol <=> 5-Chloro-2-hydroxymuconic semialdehyde. 4-Chlorocatechol + Oxygen <=> 5-Chloro-2-hydroxymuconic semialdehyde (R05406, EC 1.13.11.2). Catalysed by catechol 2,3-dioxygenase: Deima_0323.
  L-Allothreonine <=> Glycine. L-Allothreonine <=> Glycine + Acetaldehyde (R06171, EC 4.1.2.48). Catalysed by threonine aldolase: Deima_2675.
  Linamarin <=> Acetone cyanohydrin. Linamarin + H2O <=> Acetone cyanohydrin + beta-D-Glucose (R10040, EC 3.2.1.21). Catalysed by beta-glucosidase: Deima_0240; beta-glucosidase: Deima_1899.
  (S)-2-Aminobutanoate <=> 2-Oxobutanoate. (S)-2-Aminobutanoate + 2-Oxoglutarate <=> 2-Oxobutanoate + L-Glutamate (R10991, EC 2.6.1.42). Catalysed by branched-chain amino acid aminotransferase: Deima_0375.
  Acyl-[acyl-carrier protein] <=> Acyl phosphate. Acyl-[acyl-carrier protein] + Orthophosphate <=> Acyl phosphate + Acyl-carrier protein (R12240, EC 2.3.1.274). Catalysed by phosphate acyltransferase: Deima_2907.
  Daidzin <=> Daidzein. Daidzin + H2O <=> Daidzein + beta-D-Glucose (R13051, EC 3.2.1.21). Catalysed by beta-glucosidase: Deima_0240; beta-glucosidase: Deima_1899.
  Acyl-[acyl-carrier protein] + Malonyl-[acyl-carrier protein] <=> 3-Oxoacyl-[acyl-carrier protein] + CO2 + Acyl-carrier protein (R02768, EC 2.3.1.179). Catalysed by 3-oxoacyl-[acyl-carrier-protein] synthase II: Deima_3211.

## Other genes on the map
  Deima_2757: V-type ATP synthase alpha chain [K02117; EC 7.1.2.2, 7.2.2.1]
  Deima_2756: V-type ATP synthase beta chain [K02118]
  Deima_2759: V-type ATP synthase subunit C [K02119]
  Deima_2755: V-type ATP synthase subunit D [K02120]
  Deima_2760: V-type proton ATPase subunit E [K02121]
  Deima_2758: Vacuolar H+transporting two-sector ATPase F subunit [K02122]
  Deima_2762: V-type ATPase 116 kDa subunit [K02123]
  Deima_2761: H+transporting two-sector ATPase C subunit [K02124]
  Deima_0965: cytochrome c oxidase, subunit II [K02275; EC 7.1.1.9]
  Deima_2078: Peptidoglycan glycosyltransferase [K03587; EC 3.4.16.4]
  Deima_1952: FAD-dependent pyridine nucleotide-disulfide oxidoreductase [K03885; EC 1.6.5.9]
  Deima_2156: FAD-dependent pyridine nucleotide-disulfide oxidoreductase [K03885; EC 1.6.5.9]
  Deima_1003: glycosyl transferase family 51 [K05366; EC 2.4.99.28, 3.4.16.4]
  Deima_1064: Peptidoglycan glycosyltransferase [K05366; EC 2.4.99.28, 3.4.16.4]
  Deima_1116: glycosyl transferase family 51 [K05366; EC 2.4.99.28, 3.4.16.4]
  Deima_2374: Peptidoglycan glycosyltransferase [K05515; EC 3.4.16.4]
  Deima_1340: D-alanyl-D-alaninecarboxypeptidase/D-alanyl-D-al anine-endopeptidase [K07259; EC 3.4.16.4, 3.4.21.-]
  Deima_0964: cytochrome c oxidase subunit I [K15408; EC 7.1.1.9]

## Modules complete in this genome
  Valine/isoleucine biosynthesis, pyruvate => valine / 2-oxobutanoate => isoleucine (M00019)
  Cysteine biosynthesis, serine => cysteine (M00021)
  Tryptophan biosynthesis, chorismate => tryptophan (M00023)
  C10-C20 isoprenoid biosynthesis, bacteria (M00364)
  Lysine biosynthesis, mediated by LysW, 2-aminoadipate => lysine (M00031)
  De novo purine biosynthesis, PRPP + glutamine => IMP (M00048)
  Adenine ribonucleotide biosynthesis, IMP => ADP,ATP (M00049)
  Guanine ribonucleotide biosynthesis, IMP => GDP,GTP (M00050)
  Pyrimidine ribonucleotide biosynthesis, UMP => UDP/UTP,CDP/CTP (M00052)
  beta-Oxidation, acyl-CoA synthesis (M00086)
  Succinate dehydrogenase, prokaryotes (M00149)
  Citrate cycle, first carbon oxidation, oxaloacetate => 2-oxoglutarate (M00010)
  Citrate cycle, second carbon oxidation, 2-oxoglutarate => oxaloacetate (M00011)
  Glyoxylate cycle (M00012)
  Glycolysis, core module involving three-carbon compounds (M00002)
  Gluconeogenesis, oxaloacetate => fructose-6P (M00003)
  Pentose phosphate pathway (Pentose phosphate cycle) (M00004)
  PRPP biosynthesis, ribose-5P => PRPP (M00005)
  Lysine biosynthesis, 2-oxoglutarate => 2-oxoadipate (M00433)
  Pentose phosphate pathway, oxidative phase, glucose-6P => ribulose-5P (M00006)
  Glycolysis (Embden-Meyerhof pathway), glucose => pyruvate (M00001)
  Pentose phosphate pathway, non-oxidative phase, fructose-6P => ribose-5P (M00007)
  Citrate cycle (TCA cycle, Krebs cycle) (M00009)
  Proline biosynthesis, glutamate => proline (M00015)
  Threonine biosynthesis, aspartate => homoserine => threonine (M00018)
  Coenzyme A biosynthesis, pantothenate => CoA (M00120)
  Cobalamin biosynthesis, cobyrinate a,c-diamide => cobalamin (M00122)
  C5 isoprenoid biosynthesis, non-mevalonate pathway (M00096)
  Lycopene biosynthesis, geranylgeranyl-PP => lycopene (M00097)
  Acylglycerol degradation (M00098)
  Assimilatory sulfate reduction, sulfate => H2S (M00176)
  Cytochrome c oxidase, prokaryotes (M00155)
  Glycine cleavage system (M00621)
  Galactose degradation, Leloir pathway, galactose => alpha-D-glucose-1P (M00632)
  UDP-Gal biosynthesis, Gal => UDP-Gal (M00554)
  Trehalose biosynthesis, D-glucose-1P => trehalose (M00565)
  Isoleucine biosynthesis, threonine => 2-oxobutanoate => isoleucine (M00570)
  Phosphate acetyltransferase-acetate kinase pathway, acetyl-CoA => acetate (M00579)
  Leucine biosynthesis, 2-oxoisovalerate => 2-oxoisocaproate (M00432)
  Fatty acid biosynthesis, elongation (M00083)
  CAM (Crassulacean acid metabolism), dark (M00168)
  Pyruvate oxidation, pyruvate => acetyl-CoA (M00307)
  beta-Oxidation (M00087)
  Arginine biosynthesis, ornithine => arginine (M00844)
  Glycogen degradation, glycogen => glucose-6P (M00855)
  dTDP-L-Rha biosynthesis, Glc-1P => dTDP-L-Rha (M00793)
  Glycogen biosynthesis, glucose-1P => glycogen/starch (M00854)
  Lipoic acid biosynthesis, plants and bacteria, octanoyl-ACP => dihydrolipoyl-E2/H (M00881)
  Molybdenum cofactor biosynthesis, GTP => molybdenum cofactor (M00880)
  UDP-L-FucNAc biosynthesis, UDP-GlcNAc => UDP-L-FucNAc (M00923)
  Proline degradation, proline => glutamate (M00970)
  UDP-GlcNAc biosynthesis, prokaryotes, Fru-6P => UDP-GlcNAc (M00909)
  Pyridoxal phosphate biosynthesis, R5P + glyceraldehyde-3P + glutamine => pyridoxal-P (M00916)
  Menaquinone biosynthesis, futalosine pathway (M00930)
  UDP-MurNAc biosynthesis, Fru-6P => UDP-MurNAc (M00995)
  PreQ1 biosynthesis, GTP => 7-Aminomethyl-7-deazaguanine (M00988)
  UDP-Galf biosynthesis, UDP-Glc => UDP-Galf (M01004)

## Related pathways
  Glycolysis / Gluconeogenesis; Citrate cycle (TCA cycle); Pentose phosphate pathway; Pentose and glucuronate interconversions; Fructose and mannose metabolism; Galactose metabolism; Ascorbate and aldarate metabolism; Fatty acid biosynthesis; Fatty acid degradation; Ubiquinone and other terpenoid-quinone biosynthesis; Oxidative phosphorylation; Arginine biosynthesis; Purine metabolism; Pyrimidine metabolism; Alanine, aspartate and glutamate metabolism; Glycine, serine and threonine metabolism; Monobactam biosynthesis; Cysteine and methionine metabolism; Valine, leucine and isoleucine degradation; Valine, leucine and isoleucine biosynthesis; Lysine biosynthesis; Lysine degradation; Penicillin and cephalosporin biosynthesis; Arginine and proline metabolism; Carbapenem biosynthesis; Histidine metabolism; Tyrosine metabolism; Phenylalanine metabolism; Chlorocyclohexane and chlorobenzene degradation; Benzoate degradation; Tryptophan metabolism; Phenylalanine, tyrosine and tryptophan biosynthesis; Novobiocin biosynthesis; Phenazine biosynthesis; beta-Alanine metabolism; Taurine and hypotaurine metabolism; Selenocompound metabolism; Cyanoamino acid metabolism; D-Amino acid metabolism; Glutathione metabolism; Starch and sucrose metabolism; Amino sugar and nucleotide sugar metabolism; Streptomycin biosynthesis; Polyketide sugar unit biosynthesis; Acarbose and validamycin biosynthesis; O-Antigen nucleotide sugar biosynthesis; O-Antigen repeat unit biosynthesis; Exopolysaccharide biosynthesis; Peptidoglycan biosynthesis; Teichoic acid biosynthesis; Glycerolipid metabolism; Inositol phosphate metabolism; Glycerophospholipid metabolism; alpha-Linolenic acid metabolism; Sphingolipid metabolism; Pyruvate metabolism; Xylene degradation; Chloroalkane and chloroalkene degradation; Aminobenzoate degradation; Glyoxylate and dicarboxylate metabolism; Propanoate metabolism; Styrene degradation; Butanoate metabolism; C5-Branched dibasic acid metabolism; One carbon pool by folate; Methane metabolism; Carbon fixation by Calvin cycle; Other carbon fixation pathways; Thiamine metabolism; Riboflavin metabolism; Vitamin B6 metabolism; Nicotinate and nicotinamide metabolism; Pantothenate and CoA biosynthesis; Biotin metabolism; Lipoic acid metabolism; Folate biosynthesis; Porphyrin metabolism; Terpenoid backbone biosynthesis; Carotenoid biosynthesis; Pinene, camphor and geraniol degradation; Nitrogen metabolism; Sulfur metabolism; Degradation of flavonoids; Biosynthesis of various plant secondary metabolites; Biosynthesis of unsaturated fatty acids; Biosynthesis of siderophore group nonribosomal peptides
